Oxidative Phosphorylation in an organism or community that the file does not name
Subsystem of Mergem of Mus musculus translated to metanetx (mergem v1.1.0) (natJimenez/eukaryo_methods), a genome-scale metabolic model of an organism or community that the file does not name. It holds 7 reactions and 49 genes.
The model file names no subsystems; reactions are grouped by the subsystem or pathway that their identifiers have in BiGG, VMH, KEGG or MetaCyc, so a group may be only a fragment of its pathway.

1. Inorganic diphosphatase, EC 3.6.1.1
   H2O + Diphosphate -> H+ + 2 Orthophosphate  (mitochondrion)
   Genes: 100756805

2. Thioredoxin reductase (NADPH), EC 1.6.4.5, 1.8.1.9
   H+ + NADPH + Oxidized Thioredoxin -> NADP+ + Reduced Thioredoxin  (cytoplasm)
   Genes: 100771594

3. Sn-Glycerol-3-Phosphate: (Acceptor) 2-Oxidoreductase
   Glycerol 3-Phosphate [cytoplasm] + Ubiquinone-10 [mitochondrion] -> Dihydroxyacetone Phosphate [cytoplasm] + Ubiquinol-10 [mitochondrion]
   Genes: 100766128

4. Complex II reaction for respiratory chain
   FADH2 + Ubiquinone-10 -> FAD + Ubiquinol-10  (mitochondrion)
   Genes: (100758144 and 100753078 and 100763190) or (100758144 and 100753078)

5. ATP synthase (four protons for one ATP)
   ADP [mitochondrion] + 4 H+ [inner mitochondrial compartment] + Orthophosphate [mitochondrion] -> ATP [mitochondrion] + H2O [mitochondrion] + 3 H+ [mitochondrion]
   Genes: (100760824 and 100770018 and 100771541 and 100770898 and 100763024 and 100757815 and 100774535 and 103160361 and 100770431 and 100766108 and 103162776 and 100768179 and 100762406 and 100766302 and 100756936 and 100752739) or (100760824 and 100770018 and 100771541 and 100770898 and 100763024 and 100757815 and 100774535 and 103160361 and 100770431 and 100766108 and 103162776 and 100768179 and 100762406 and 100766302 and 100756936 and 100754380) or (100760824 and 100770018 and 100771541 and 100770898 and 100763024 and 100757815 and 100774535 and 103160361 and 100770431 and 100766108 and 103162776 and 100768179 and 100762406 and 100766302 and 100755733 and 100756936 and 100772366)

6. CYOR u10mi
   2 Ferricytochrome C [mitochondrion] + 2 H+ [mitochondrion] + Ubiquinol-10 [mitochondrion] -> 2 Ferrocytochrome C [mitochondrion] + 4 H+ [inner mitochondrial compartment] + Ubiquinone-10 [mitochondrion]
   Genes: (100759002 and 100766032 and 100771461 and 100774773 and 100763175 and 100766805 and 100768142 and 100762374 and 3979182 and 100750822) or (100759002 and 100766032 and 100771461 and 100774773 and 100763175 and 100766805 and 100768142 and 100762374 and 3979182 and 100750822)

7. CYOOm2i
   4 Ferrocytochrome C [mitochondrion] + 8 H+ [mitochondrion] + Oxygen [mitochondrion] -> 4 Ferricytochrome C [mitochondrion] + 2 H2O [mitochondrion] + 4 H+ [inner mitochondrial compartment]
   Genes: (100757101 and 100756540 and 100766032 and 100767292 and 100774773 and 100772782 and 100755207 and 100753143 and 3979182 and 100765757 and 100767351 and 103158861 and 100766809 and 100759002 and 100764001 and 100771461 and 100763175 and 100764866 and 100770670 and 100768321 and 100768142 and 100766805 and 100762374 and 100750822) or (100757101 and 100756540 and 100766032 and 100767292 and 100774773 and 100772782 and 100755207 and 100753143 and 3979182 and 100765757 and 100767351 and 103158861 and 100766809 and 100759002 and 100764001 and 100771461 and 100763175 and 100764866 and 100770670 and 100768321 and 100768142 and 100766805 and 100762374 and 100750822)

Genes: 100756805, 100771594, 100766128, 100758144, 100753078, 100763190, 100759002, 100766032, 100771461, 100774773, 100763175, 100766805, 100768142, 100762374, 3979182, 100750822, 100757101, 100756540, 100767292, 100772782, 100755207, 100753143, 100765757, 100767351, 103158861, 100766809, 100764001, 100764866, 100770670, 100768321, 100760824, 100770018, 100771541, 100770898, 100763024, 100757815, 100774535, 103160361, 100770431, 100766108, 103162776, 100768179, 100762406, 100766302, 100756936, 100752739, 100754380, 100755733, 100772366